One subsystem of KBase model GCF_000093085.1, a genome-scale metabolic model of [Bacillus] selenitireducens MLS10: 12 reactions and 3 genes.
The model file names no subsystems; reactions are grouped by the subsystem or pathway that their identifiers have in BiGG, VMH, KEGG or MetaCyc, so a group may be only a fragment of its pathway.

1. L-Tyrosine:2-oxoglutarate aminotransferase, EC 2.6.1.1, 2.6.1.5, 2.6.1.57
   2-Oxoglutarate + L-Tyrosine ⇌ L-Glutamate + p-hydroxyphenylpyruvate  (cytosol)
   Genes: (BSEL_RS06225 and BSEL_RS10690) or BSEL_RS10815

2. Chorismate hydroxymutase, EC 5.4.4.2, 5.4.99.6
   Chorismate → Isochorismate  (cytosol)

3. (1R,6R)-6-hydroxy-2-succinylcyclohexa-2,4-diene-1-carboxylate hydrolyase (2-succinylbenzoate-forming), EC 4.2.1.113
   SHCHC → H2O + Succinylbenzoate  (cytosol)

4. O-Succinylbenzoate:CoA ligase (AMP-forming), EC 6.2.1.26
   ATP + CoA + Succinylbenzoate → PPi + AMP + H+ + Succinylbenzoyl-CoA  (cytosol)

5. O-Succinylbenzoyl-CoA 1,4-dihydroxy-2-naphthoate-lyase, EC 4.1.3.36
   Succinylbenzoyl-CoA → CoA + 1-4-Dihydroxy-2-naphthoate  (cytosol)

6. chorismate pyruvate-lyase (4-hydroxybenzoate-forming), EC 4.1.3.40
   Chorismate → Pyruvate + 4-Hydroxybenzoate  (cytosol)

7. all-trans-octaprenyl-diphosphate:4-hydroxybenzoate 3-octaprenyltransferase, EC 2.5.1.-, 2.5.1.39
   4-Hydroxybenzoate + Farnesylfarnesylgeraniol → PPi + H+ + 3-Octaprenyl-4-hydroxybenzoate  (cytosol)

8. 3-octaprenyl-4-hydroxybenzoate carboxy-lyase, EC 4.1.1.-
   H+ + 3-Octaprenyl-4-hydroxybenzoate → CO2 + 2-Octaprenylphenol  (cytosol)

9. rxn03397_c0, EC 2.1.1.201
   S-Adenosyl-L-methionine + 2-Octaprenyl-6-methoxy-1,4-benzoquinone → S-Adenosyl-homocysteine + H+ + 2-Octaprenyl-3-methyl-6-methoxy-1,4-benzoquinone  (cytosol)

10. 2-Octaprenyl-3-methyl-6-methoxy-1,4-benzoquinone ,NADPH2:oxygen oxidoreductase, EC 1.14.13.-
   NADPH + O2 + H+ + 2-Octaprenyl-3-methyl-6-methoxy-1,4-benzoquinone → H2O + NADP + 2-Octaprenyl-3-methyl-5-hydroxy-6-methoxy-1,4-benzoquinone  (cytosol)

11. 3-demethylubiquinone-9 3-o-methyltransferase, EC 2.1.1.64
   S-Adenosyl-L-methionine + 2-Octaprenyl-3-methyl-5-hydroxy-6-methoxy-1,4-benzoquinone → S-Adenosyl-homocysteine + H+ + Ubiquinone-8  (cytosol)

12. S-adenosyl-L-methionine:3-(all-trans-octaprenyl)benzene-1,2-diol 2-O-methyltransferase, EC 2.1.1.222
   S-Adenosyl-L-methionine + 2-Octaprenyl-6-hydroxyphenol → S-Adenosyl-homocysteine + H+ + 2-Octaprenyl-6-methoxyphenol  (cytosol)

Genes: BSEL_RS06225, BSEL_RS10690, BSEL_RS10815

Subsystem: Ubiquinone and other terpenoid-quinone biosynthesis